2702.147 (emmamglass/Gardnerella_Pangenome): One carbon pool by folate
Organism: Gardnerella vaginalis
14 reactions and 9 genes.
The model file names no subsystems; reactions are grouped by the subsystem or pathway that their identifiers have in BiGG, VMH, KEGG or MetaCyc, so a group may be only a fragment of its pathway.
Identifiers like lpil:LIP_0154 are KEGG genes, often of other species, which seem to stand in for this genome's matching genes.

1. 5-Formyltetrahydrofolate Cyclo-Ligase (rxn32228_c), EC 6.3.3.2
   5-Formyltetrahydrofolate + ATP → 5-10-Methenyltetrahydrofolate + ADP + Phosphate  (cytosol)
   Genes: lpil:LIP_0154

2. Methenyltetrahydrofolate Cyclohydrolase (rxn35246_c), EC 3.5.4.9
   H+ + 10-Formyltetrahydrofolate ⇌ H2O + 5-10-Methenyltetrahydrofolate  (cytosol)
   Genes: gva:HMPREF0424_0600

3. Methylenetetrahydrofolate Dehydrogenase (Nadp+) (rxn32777_c), EC 1.5.1.5
   NADPH + 5-10-Methenyltetrahydrofolate ⇌ NADP + 5-10-Methylenetetrahydrofolate  (cytosol)
   Genes: gva:HMPREF0424_0600

4. 5-Methyltetrahydrofolate:Nad+ Oxidoreductase (rxn35346_c), EC 1.5.1.20
   NADH + H+ + 5-10-Methylenetetrahydrofolate ⇌ NAD + 5-Methyltetrahydrofolate  (cytosol)
   Genes: gva:HMPREF0424_0933

5. 5,10-methylenetetrahydrofolate reductase (FADH)-(NADP) (rxn31870_c), EC 1.5.1.20
   NADPH + H+ + 5-10-Methylenetetrahydrofolate ⇌ NADP + 5-Methyltetrahydrofolate  (cytosol)
   Genes: gva:HMPREF0424_0933

6. N2-Formyl-N1-(5-phospho-D-ribosyl)glycinamide formyltransferase (rxn35343_c), EC 2.1.2.2
   2 H+ + Tetrahydrofolate + N-Formyl-GAR ⇌ H2O + 5-10-Methenyltetrahydrofolate + GAR  (cytosol)
   Genes: gva:HMPREF0424_1029

7. 10-Formyltetrahydrofolate:L-methionyl-tRNA N-formyltransferase (rxn30128_c), EC 2.1.2.9
   10-Formyltetrahydrofolate + L-Methionyl-tRNA ⇌ Tetrahydrofolate + N-Formylmethionyl-tRNA + H+  (cytosol)
   Genes: gva:HMPREF0424_0899 or tmr:Tmar_0918 or exm:U719_10860

8. 5,6,7,8-Tetrahydrofolate:Nadp+ Oxidoreductase (rxn12649_c), EC 1.5.1.3
   Folate + 2 NADPH + 2 H+ ⇌ 2 NADP + Tetrahydrofolate  (cytosol)
   Genes: gva:HMPREF0424_0405

9. 5,6,7,8-tetrahydrofolate:NADP+ oxidoreductase (rxn30104_c), EC 1.5.1.3
   NADP + Tetrahydrofolate ⇌ NADPH + H+ + Dihydrofolate  (cytosol)
   Genes: gva:HMPREF0424_0405

10. Dihydrofolate:NAD+ oxidoreductase (rxn01601_c), EC 1.5.1.3
   NAD + Dihydrofolate ⇌ NADH + H+ + Folate  (cytosol)
   Genes: gva:HMPREF0424_0405

11. 5,6,7,8-Tetrahydrofolate:NAD+ oxidoreductase (rxn14120_c), EC 1.5.1.3
   2 NAD + Tetrahydrofolate ⇌ 2 NADH + 2 H+ + Folate  (cytosol)
   Genes: gva:HMPREF0424_0405

12. Dihydrofolate:NADP+ oxidoreductase (rxn01602_c), EC 1.5.1.3
   NADP + Dihydrofolate ⇌ NADPH + H+ + Folate  (cytosol)
   Genes: gva:HMPREF0424_0405

13. 5,6,7,8-Tetrahydrofolate:NAD+ oxidoreductase (rxn32434_c), EC 1.5.1.3
   NADH + H+ + Dihydrofolate ⇌ NAD + Tetrahydrofolate  (cytosol)
   Genes: gva:HMPREF0424_0405

14. Formate--Tetrahydrofolate Ligase (rxn31923_c), EC 6.3.4.3
   ATP + Formate + Tetrahydrofolate ⇌ ADP + Phosphate + 10-Formyltetrahydrofolate  (cytosol)
   Genes: gva:HMPREF0424_1261